# Metabolic pathways - Mammaliicoccus lentus (part 7 of 7)
KEGG pathway mlen01100
Organism: Mammaliicoccus lentus (Prokaryotes > Bacteria > Bacilli > Mammaliicoccus)
Genes are placed on KEGG's reference pathway by orthology. The organism may not use every step.

Further reactions
Cardiolipin <=> Phosphatidylglycerol. 2 Phosphatidylglycerol <=> Cardiolipin + Glycerol (R07390, EC 2.7.8.-). Catalysed by cardiolipin synthase A/B: cls (H3V22_05395).
D-Glucose 6-phosphate <=> D-Glucose. ATP + D-Glucose <=> ADP + D-Glucose 6-phosphate (R00299, EC 2.7.1.2). Catalysed by glucokinase: H3V22_02740.
D-Glucose 6-phosphate <=> D-Fructose 6-phosphate (R00771, EC 5.3.1.9). Catalysed by glucose-6-phosphate isomerase: H3V22_13125.
D-Ornithine <=> 5-Amino-2-oxopentanoic acid. D-Ornithine + 2-Oxo acid <=> 5-Amino-2-oxopentanoic acid + D-Amino acid (R02459, EC 2.6.1.21). Catalysed by D-alanine transaminase: dat.
Cys-Gly <=> Glycine + L-Cysteine. Cys-Gly + H2O <=> L-Cysteine + Glycine (R00899, EC 3.4.11.1). Catalysed by leucyl aminopeptidase: H3V22_13020.
R-S-Cysteinylglycine <=> S-Substituted L-cysteine. R-S-Cysteinylglycine + H2O <=> S-Substituted L-cysteine + Glycine (R04951, EC 3.4.11.1). Catalysed by leucyl aminopeptidase: H3V22_13020.
Glutathione disulfide <=> Glutathione. Hydrogen peroxide + 2 Glutathione <=> Glutathione disulfide + 2 H2O (R00274, EC 1.11.1.9). Catalysed by glutathione peroxidase: H3V22_01240.
Nitroalkane <=> Nitrite. Ethylnitronate + Oxygen + Reduced FMN <=> Acetaldehyde + Nitrite + FMN + H2O (R00025, EC 1.13.12.16). Catalysed by nitronate monooxygenase: H3V22_09575.
(R)-Malate <=> Pyruvate. (R)-Malate + NAD+ <=> Pyruvate + CO2 + NADH + H+ (R00215, EC 1.1.1.83). Catalysed by tartrate dehydrogenase/decarboxylase / D-malate dehydrogenase: H3V22_01595.
4-Hydroxy-2-oxoglutarate <=> Glyoxylate. 4-Hydroxy-2-oxoglutarate <=> Pyruvate + Glyoxylate (R00470, EC 4.1.3.42). Catalysed by 2-dehydro-3-deoxyphosphogluconate aldolase / (4S)-4-hydroxy-2-oxoglutarate aldolase: H3V22_12870.
L-Asparagine <=> L-Aspartate. L-Asparagine + H2O <=> L-Aspartate + Ammonia (R00485, EC 3.5.1.1). Catalysed by L-asparaginase: H3V22_02380.
ITP <=> IMP. ITP + H2O <=> IMP + Diphosphate (R00720, EC 3.6.1.66). Catalysed by XTP/dITP diphosphohydrolase: H3V22_00215.
ITP <=> IDP. ATP + IDP <=> ADP + ITP (R00722, EC 2.7.4.6). Catalysed by nucleoside-diphosphate kinase: ndk.
Ethanol <=> Acetaldehyde. Ethanol + NAD+ <=> Acetaldehyde + NADH + H+ (R00754, EC 1.1.1.1). Catalysed by alcohol dehydrogenase: H3V22_08500.
Maltose 6'-phosphate <=> D-Glucose 6-phosphate. H2O + Maltose 6'-phosphate <=> D-Glucose + D-Glucose 6-phosphate (R00838, EC 3.2.1.122). Catalysed by maltose-6'-phosphate glucosidase: H3V22_10790.
D-Ribose <=> D-Ribose 5-phosphate. ATP + D-Ribose <=> ADP + D-Ribose 5-phosphate (R01051, EC 2.7.1.15). Catalysed by ribokinase: rbsK (H3V22_05745).
ADP-ribose <=> D-Ribose 5-phosphate. ADP-ribose + H2O <=> AMP + D-Ribose 5-phosphate (R01054, EC 3.6.1.13, 3.6.1.-). Catalysed by ADP-ribose diphosphatase: H3V22_02475.
Butanoylphosphate <=> Butanoyl-CoA. Butanoyl-CoA + Orthophosphate <=> CoA + Butanoylphosphate (R01174, EC 2.3.1.19). Catalysed by phosphate butyryltransferase: H3V22_02565.
O-Acetyl-L-homoserine <=> L-Homocysteine. O-Acetyl-L-homoserine + Hydrogen sulfide <=> L-Homocysteine + Acetate (R01287, EC 2.5.1.49). Catalysed by O-acetylhomoserine (thiol)-lyase: H3V22_11985.
2-Oxosuccinamate <=> Oxaloacetate. 2-Oxosuccinamate + H2O <=> Oxaloacetate + Ammonia (R00348, EC 3.5.1.3). Catalysed by omega-amidase: H3V22_04985.
Acyl-[acyl-carrier protein] <=> trans-2,3-Dehydroacyl-[acyl-carrier protein]. Acyl-[acyl-carrier protein] + NADP+ <=> trans-2,3-Dehydroacyl-[acyl-carrier protein] + NADPH + H+ (R01404, EC 1.3.1.10). Catalysed by enoyl-[acyl-carrier protein] reductase I: fabI.
D-Xylose <=> D-Xylulose (R01432, EC 5.3.1.5). Catalysed by xylose isomerase: xylA.
Deoxycytidine <=> dCMP. ATP + Deoxycytidine <=> ADP + dCMP (R01666, EC 2.7.1.74). Catalysed by deoxyadenosine/deoxycytidine kinase: H3V22_10330.
Butanoylphosphate <=> Butanoic acid. ATP + Butanoic acid <=> ADP + Butanoylphosphate (R01688, EC 2.7.2.7). Catalysed by butyrate kinase: buk (H3V22_02555).
(R)-S-Lactoylglutathione <=> (R)-Lactate. (R)-S-Lactoylglutathione + H2O <=> Glutathione + (R)-Lactate (R01736, EC 3.1.2.6). Catalysed by hydroxyacylglutathione hydrolase: H3V22_02725, cstB (H3V22_08705), cstB (H3V22_08925).
O-Acetyl-L-homoserine <=> L-Homoserine. Acetyl-CoA + L-Homoserine <=> CoA + O-Acetyl-L-homoserine (R01776, EC 2.3.1.31). Catalysed by homoserine O-acetyltransferase/O-succinyltransferase: H3V22_09300.
O-Acetyl-L-homoserine <=> L-Homocysteine. O-Acetyl-L-homoserine + Thiosulfate + Thioredoxin + H+ <=> L-Homocysteine + Sulfite + Thioredoxin disulfide + Acetate (R02026). Catalysed by cystathionine gamma-synthase: H3V22_09480; O-acetylhomoserine (thiol)-lyase: H3V22_11985.
Imidazole-4-acetaldehyde <=> Imidazole-4-acetate. Imidazole-4-acetaldehyde + NAD+ + H2O <=> Imidazole-4-acetate + NADH + H+ (R04065, EC 1.2.1.3). Catalysed by aldehyde dehydrogenase (NAD+): H3V22_05580, H3V22_11110.
D-Mannitol 1-phosphate <=> D-Fructose 6-phosphate. D-Mannitol 1-phosphate + NAD+ <=> D-Fructose 6-phosphate + NADH + H+ (R00758, EC 1.1.1.17). Catalysed by mannitol-1-phosphate 5-dehydrogenase: H3V22_10535.
(S)-Lactaldehyde <=> (S)-Lactate. (S)-Lactaldehyde + NAD+ + H2O <=> (S)-Lactate + NADH + H+ (R01446, EC 1.2.1.22). Catalysed by lactaldehyde dehydrogenase / glycolaldehyde dehydrogenase: aldA.
Nicotinamide-beta-riboside <=> Nicotinamide. Nicotinamide-beta-riboside + Orthophosphate <=> Nicotinamide + alpha-D-Ribose 1-phosphate (R02294, EC 2.4.2.1). Catalysed by purine-nucleoside phosphorylase: deoD.
Nicotinamide D-ribonucleotide <=> NAD+. ATP + Nicotinamide D-ribonucleotide <=> Diphosphate + NAD+ (R00137, EC 2.7.7.18). Catalysed by nicotinate-nucleotide adenylyltransferase: nadD.
L-Rhamnose <=> L-Rhamnulose (R02437, EC 5.3.1.14). Catalysed by L-rhamnose isomerase: rhaA (H3V22_11590).
L-Rhamnulose <=> L-Rhamnulose 1-phosphate. ATP + L-Rhamnulose <=> ADP + L-Rhamnulose 1-phosphate (R03014, EC 2.7.1.5). Catalysed by rhamnulokinase: H3V22_11585.
L-Rhamnulose 1-phosphate <=> Glycerone phosphate. L-Rhamnulose 1-phosphate <=> Glycerone phosphate + (S)-Lactaldehyde (R02263, EC 4.1.2.19). Catalysed by rhamnulose-1-phosphate aldolase: rhaD.
Deoxycytidine <=> Deoxyuridine. Deoxycytidine + H2O <=> Deoxyuridine + Ammonia (R02485, EC 3.5.4.5). Catalysed by cytidine deaminase: H3V22_00235, cdd.
Deoxyuridine <=> dUMP. ATP + Deoxyuridine <=> ADP + dUMP (R02099, EC 2.7.1.21). Catalysed by thymidine kinase: H3V22_05565.
Deoxyuridine <=> Uracil. Deoxyuridine + Orthophosphate <=> Uracil + 2-Deoxy-D-ribose 1-phosphate (R02484, EC 2.4.2.2, 2.4.2.1). Catalysed by pyrimidine-nucleoside phosphorylase: H3V22_05700; purine-nucleoside phosphorylase: deoD.
Mannitol <=> D-Mannitol 1-phosphate. Protein N(pi)-phospho-L-histidine + Mannitol <=> Protein histidine + D-Mannitol 1-phosphate (R02704, EC 2.7.1.197). Catalysed by mannitol PTS system EIIA component: H3V22_10540; mannitol PTS system EIICBA or EIICB component: H3V22_10550.
beta-D-Fructose 6-phosphate <=> alpha-D-Glucose 6-phosphate. alpha-D-Glucose 6-phosphate <=> beta-D-Fructose 6-phosphate (R02740, EC 5.3.1.9). Catalysed by glucose-6-phosphate isomerase: H3V22_13125.
2-Deoxy-D-ribose 1-phosphate <=> 2-Deoxy-D-ribose 5-phosphate (R02749, EC 5.4.2.7). Catalysed by phosphopentomutase: deoB.
2-Deoxy-D-ribose 5-phosphate <=> D-Glyceraldehyde 3-phosphate. 2-Deoxy-D-ribose 5-phosphate <=> D-Glyceraldehyde 3-phosphate + Acetaldehyde (R01066, EC 4.1.2.4). Catalysed by deoxyribose-phosphate aldolase: deoC (H3V22_05705).
2-Deoxy-D-ribose 5-phosphate <=> Deoxyribose. 2-Deoxy-D-ribose 5-phosphate + ADP <=> Deoxyribose + ATP (R02750, EC 2.7.1.15). Catalysed by ribokinase: rbsK.
3-Oxoacyl-[acyl-carrier protein] <=> (3R)-3-Hydroxyacyl-[acyl-carrier protein]. (3R)-3-Hydroxyacyl-[acyl-carrier protein] + NADP+ <=> 3-Oxoacyl-[acyl-carrier protein] + NADPH + H+ (R02767, EC 1.1.1.100). Catalysed by 3-oxoacyl-[acyl-carrier protein] reductase: fabG, H3V22_00930, H3V22_06765.
(3R)-3-Hydroxyacyl-[acyl-carrier protein] <=> trans-2,3-Dehydroacyl-[acyl-carrier protein]. (3R)-3-Hydroxyacyl-[acyl-carrier protein] <=> trans-2,3-Dehydroacyl-[acyl-carrier protein] + H2O (R10208, EC 4.2.1.59). Catalysed by 3-hydroxyacyl-[acyl-carrier-protein] dehydratase: fabZ.
UDP-N-acetylmuramoyl-L-alanine <=> UDP-N-acetylmuramoyl-L-alanyl-D-glutamate. ATP + UDP-N-acetylmuramoyl-L-alanine + D-Glutamate <=> ADP + Orthophosphate + UDP-N-acetylmuramoyl-L-alanyl-D-glutamate (R02783, EC 6.3.2.9). Catalysed by UDP-N-acetylmuramoylalanine--D-glutamate ligase: H3V22_00290.
UDP-N-acetylmuramoyl-L-alanyl-D-glutamate <=> UDP-N-acetylmuramoyl-L-alanyl-gamma-D-glutamyl-L-lysine. ATP + UDP-N-acetylmuramoyl-L-alanyl-D-glutamate + L-Lysine <=> ADP + Orthophosphate + UDP-N-acetylmuramoyl-L-alanyl-gamma-D-glutamyl-L-lysine (R02786, EC 6.3.2.7). Catalysed by UDP-N-acetylmuramoyl-L-alanyl-D-glutamate-L-lysine ligase: H3V22_13400.
UDP-N-acetylmuramoyl-L-alanyl-gamma-D-glutamyl-L-lysine <=> UDPMurNAc(oyl-L-Ala-D-gamma-Glu-L-Lys-D-Ala-D-Ala). ATP + UDP-N-acetylmuramoyl-L-alanyl-gamma-D-glutamyl-L-lysine + D-Alanyl-D-alanine <=> ADP + Orthophosphate + UDPMurNAc(oyl-L-Ala-D-gamma-Glu-L-Lys-D-Ala-D-Ala) (R04573, EC 6.3.2.10). Catalysed by UDP-N-acetylmuramoyl-tripeptide--D-alanyl-D-alanine ligase: H3V22_05375.
UDPMurNAc(oyl-L-Ala-D-gamma-Glu-L-Lys-D-Ala-D-Ala) <=> MurAc(oyl-L-Ala-D-gamma-Glu-L-Lys-D-Ala-D-Ala)-diphospho-undecaprenol. UDPMurNAc(oyl-L-Ala-D-gamma-Glu-L-Lys-D-Ala-D-Ala) + di-trans,poly-cis-Undecaprenyl phosphate <=> UMP + MurAc(oyl-L-Ala-D-gamma-Glu-L-Lys-D-Ala-D-Ala)-diphospho-undecaprenol (R05629, EC 2.7.8.13). Catalysed by phospho-N-acetylmuramoyl-pentapeptide-transferase: H3V22_00285.
MurAc(oyl-L-Ala-D-gamma-Glu-L-Lys-D-Ala-D-Ala)-diphospho-undecaprenol <=> Undecaprenyl-diphospho-N-acetylmuramoyl-(N-acetylglucosamine)-L-alanyl-gamma-D-glutamyl-L-lysyl-D-alanyl-D-alanine. MurAc(oyl-L-Ala-D-gamma-Glu-L-Lys-D-Ala-D-Ala)-diphospho-undecaprenol + UDP-N-acetyl-alpha-D-glucosamine <=> Undecaprenyl-diphospho-N-acetylmuramoyl-(N-acetylglucosamine)-L-alanyl-gamma-D-glutamyl-L-lysyl-D-alanyl-D-alanine + UDP (R05662, EC 2.4.1.227). Catalysed by UDP-N-acetylglucosamine--N-acetylmuramyl-(pentapeptide) pyrophosphoryl-undecaprenol N-acetylglucosamine transferase: H3V22_02070.
Undecaprenyl-diphospho-N-acetylmuramoyl-(N-acetylglucosamine)-L-alanyl-gamma-D-glutamyl-L-lysyl-D-alanyl-D-alanine <=> Undecaprenyl-diphospho-N-acetylmuramoyl-(N-acetylglucosamine)-L-alanyl-D-isoglutaminyl-L-lysyl-D-alanyl-D-alanine. ATP + Undecaprenyl-diphospho-N-acetylmuramoyl-(N-acetylglucosamine)-L-alanyl-gamma-D-glutamyl-L-lysyl-D-alanyl-D-alanine + Ammonia <=> ADP + Orthophosphate + Undecaprenyl-diphospho-N-acetylmuramoyl-(N-acetylglucosamine)-L-alanyl-D-isoglutaminyl-L-lysyl-D-alanyl-D-alanine (R05030, EC 6.3.5.13). Catalysed by lipid II isoglutaminyl synthase (glutamine-hydrolysing): H3V22_04720; lipid II isoglutaminyl synthase (glutamine-hydrolysing): H3V22_04725.
Undecaprenyl-diphospho-N-acetylmuramoyl-(N-acetylglucosamine)-L-alanyl-D-isoglutaminyl-L-lysyl-D-alanyl-D-alanine <=> Undecaprenyl-diphospho-N-acetylmuramoyl-(N-acetylglucosamine)-L-alanyl-D-isoglutaminyl-L-lysyl-(glycyl)-D-alanyl-D-alanine. Glycyl-tRNA(Gly) + Undecaprenyl-diphospho-N-acetylmuramoyl-(N-acetylglucosamine)-L-alanyl-D-isoglutaminyl-L-lysyl-D-alanyl-D-alanine <=> tRNA(Gly) + Undecaprenyl-diphospho-N-acetylmuramoyl-(N-acetylglucosamine)-L-alanyl-D-isoglutaminyl-L-lysyl-(glycyl)-D-alanyl-D-alanine (R08776, EC 2.3.2.16). Catalysed by peptidoglycan pentaglycine glycine transferase (the first glycine): H3V22_06120.
Undecaprenyl-diphospho-N-acetylmuramoyl-(N-acetylglucosamine)-L-alanyl-D-isoglutaminyl-L-lysyl-(glycyl)-D-alanyl-D-alanine <=> Undecaprenyl-diphospho-N-acetylmuramoyl-(N-acetylglucosamine)-L-alanyl-D-isoglutaminyl-L-lysyl-(glycyl)3-D-alanyl-D-alanine. 2 Glycyl-tRNA(Gly) + Undecaprenyl-diphospho-N-acetylmuramoyl-(N-acetylglucosamine)-L-alanyl-D-isoglutaminyl-L-lysyl-(glycyl)-D-alanyl-D-alanine <=> 2 tRNA(Gly) + Undecaprenyl-diphospho-N-acetylmuramoyl-(N-acetylglucosamine)-L-alanyl-D-isoglutaminyl-L-lysyl-(glycyl)3-D-alanyl-D-alanine (R08777, EC 2.3.2.17). Catalysed by peptidoglycan pentaglycine glycine transferase (the second and third glycine): H3V22_01675.
Undecaprenyl-diphospho-N-acetylmuramoyl-(N-acetylglucosamine)-L-alanyl-D-isoglutaminyl-L-lysyl-(glycyl)3-D-alanyl-D-alanine <=> Undecaprenyl-diphospho-N-acetylmuramoyl-(N-acetylglucosamine)-L-alanyl-D-isoglutaminyl-L-lysyl-(glycyl)5-D-alanyl-D-alanine. 2 Glycyl-tRNA(Gly) + Undecaprenyl-diphospho-N-acetylmuramoyl-(N-acetylglucosamine)-L-alanyl-D-isoglutaminyl-L-lysyl-(glycyl)3-D-alanyl-D-alanine <=> 2 tRNA(Gly) + Undecaprenyl-diphospho-N-acetylmuramoyl-(N-acetylglucosamine)-L-alanyl-D-isoglutaminyl-L-lysyl-(glycyl)5-D-alanyl-D-alanine (R08778, EC 2.3.2.18). Catalysed by peptidoglycan pentaglycine glycine transferase (the fourth and fifth glycine): H3V22_01680.
XTP <=> Xanthosine 5'-phosphate. XTP + H2O <=> Xanthosine 5'-phosphate + Diphosphate (R02720, EC 3.6.1.66). Catalysed by XTP/dITP diphosphohydrolase: H3V22_00215.
Pantetheine <=> Pantetheine 4'-phosphate. ATP + Pantetheine <=> ADP + Pantetheine 4'-phosphate (R02971, EC 2.7.1.33). Catalysed by type I pantothenate kinase: H3V22_09540.
3-Mercaptolactate <=> Mercaptopyruvate. 3-Mercaptolactate + NAD+ <=> Mercaptopyruvate + NADH + H+ (R03104, EC 1.1.1.27). Catalysed by L-lactate dehydrogenase: H3V22_07000.
UDP-N-acetylmuramoyl-L-alanine <=> UDP-N-acetylmuramate. ATP + UDP-N-acetylmuramate + L-Alanine <=> ADP + Orthophosphate + UDP-N-acetylmuramoyl-L-alanine (R03193, EC 6.3.2.8). Catalysed by UDP-N-acetylmuramate--alanine ligase: H3V22_03770.
O-Acetyl-L-homoserine <=> L-Cystathionine. O-Acetyl-L-homoserine + L-Cysteine <=> L-Cystathionine + Acetate (R03217, EC 2.5.1.48). Catalysed by cystathionine gamma-synthase: H3V22_09480.
4-Trimethylammoniobutanal <=> 4-Trimethylammoniobutanoate. 4-Trimethylammoniobutanal + NAD+ + H2O <=> 4-Trimethylammoniobutanoate + NADH + H+ (R03283, EC 1.2.1.3). Catalysed by aldehyde dehydrogenase (NAD+): H3V22_05580, H3V22_11110.
2',3'-Cyclic AMP <=> 3'-AMP. 2',3'-Cyclic AMP + H2O <=> 3'-AMP (R03537, EC 3.1.4.16). Catalysed by 2',3'-cyclic-nucleotide 2'-phosphodiesterase / 3'-nucleotidase: H3V22_13435; 2',3'-cyclic-nucleotide 2'-phosphodiesterase: H3V22_01150.
3'-AMP <=> Adenosine. 3'-AMP + H2O <=> Adenosine + Orthophosphate (R01562, EC 3.1.3.6). Catalysed by 2',3'-cyclic-nucleotide 2'-phosphodiesterase / 3'-nucleotidase: H3V22_13435.
2',3'-Cyclic UMP <=> 3'-UMP. 2',3'-Cyclic UMP + H2O <=> 3'-UMP (R03538, EC 3.1.4.16). Catalysed by 2',3'-cyclic-nucleotide 2'-phosphodiesterase / 3'-nucleotidase: H3V22_13435; 2',3'-cyclic-nucleotide 2'-phosphodiesterase: H3V22_01150.
3'-UMP <=> Uridine. 3'-UMP + H2O <=> Uridine + Orthophosphate (R01877, EC 3.1.3.6). Catalysed by 2',3'-cyclic-nucleotide 2'-phosphodiesterase / 3'-nucleotidase: H3V22_13435.
Carbamate <=> Carbamoyl phosphate. ATP + Carbamate <=> ADP + Carbamoyl phosphate (R01395, EC 2.7.2.2, 6.3.5.5). Catalysed by carbamate kinase: arcC; carbamoyl-phosphate synthase large subunit: carB; carbamoyl-phosphate synthase small subunit: carA.
D-Allose 6-phosphate <=> D-Allulose 6-phosphate (R09030, EC 5.3.1.6). Catalysed by ribose 5-phosphate isomerase B: rpiB.
L-Selenocysteine <=> L-Alanine + Hydrogen selenide. L-Selenocysteine + Reduced acceptor <=> Hydrogen selenide + L-Alanine + Acceptor (R03599, EC 4.4.1.16). Catalysed by cysteine desulfurase / selenocysteine lyase: H3V22_12835.
Glutaminyl-tRNA <=> L-Glutamyl-tRNA(Gln). Glutaminyl-tRNA + L-Glutamate + Orthophosphate + ADP <=> L-Glutamyl-tRNA(Gln) + L-Glutamine + ATP + H2O (R03905, EC 6.3.5.7). Catalysed by aspartyl-tRNA(Asn)/glutamyl-tRNA(Gln) amidotransferase subunit A: gatA (H3V22_04805); aspartyl-tRNA(Asn)/glutamyl-tRNA(Gln) amidotransferase subunit B: gatB (H3V22_04800); aspartyl-tRNA(Asn)/glutamyl-tRNA(Gln) amidotransferase subunit C: gatC (H3V22_04810).
L-Glutamyl-tRNA(Gln) <=> L-Glutamate. ATP + L-Glutamate + tRNA(Gln) <=> AMP + Diphosphate + L-Glutamyl-tRNA(Gln) (R03651, EC 6.1.1.24). Catalysed by nondiscriminating glutamyl-tRNA synthetase: H3V22_10185.
2',3'-Cyclic CMP <=> 3'-CMP. 2',3'-Cyclic CMP + H2O <=> 3'-CMP (R03929, EC 3.1.4.16). Catalysed by 2',3'-cyclic-nucleotide 2'-phosphodiesterase / 3'-nucleotidase: H3V22_13435; 2',3'-cyclic-nucleotide 2'-phosphodiesterase: H3V22_01150.
3'-CMP <=> Cytidine. 3'-CMP + H2O <=> Cytidine + Orthophosphate (R02370, EC 3.1.3.6). Catalysed by 2',3'-cyclic-nucleotide 2'-phosphodiesterase / 3'-nucleotidase: H3V22_13435.
alpha-D-Galactosyl-(1->4)-beta-D-galactosyl-(1->4)-beta-D-glucosyl-(1<->1)-ceramide <=> Lactosylceramide. alpha-D-Galactosyl-(1->4)-beta-D-galactosyl-(1->4)-beta-D-glucosyl-(1<->1)-ceramide + H2O <=> D-Galactose + Lactosylceramide (R03618, EC 3.2.1.22). Catalysed by alpha-galactosidase: H3V22_11690.
Cortolone <=> Tetrahydrocortisone. Cortolone + NAD+ <=> Tetrahydrocortisone + NADH + H+ (R04831, EC 1.1.1.53). Catalysed by 3alpha(or 20beta)-hydroxysteroid dehydrogenase: H3V22_11510.
Cortol <=> Urocortisol. Cortol + NAD+ <=> Urocortisol + NADH + H+ (R04834, EC 1.1.1.53). Catalysed by 3alpha(or 20beta)-hydroxysteroid dehydrogenase: H3V22_11510.
Pregnanediol <=> Pregnanolone. Pregnanediol + NAD+ <=> Pregnanolone + NADH + H+ (R04847, EC 1.1.1.53). Catalysed by 3alpha(or 20beta)-hydroxysteroid dehydrogenase: H3V22_11510.
5-Hydroxyindoleacetaldehyde <=> 5-Hydroxyindoleacetate. 5-Hydroxyindoleacetaldehyde + NAD+ + H2O <=> 5-Hydroxyindoleacetate + H+ + NADH (R04903, EC 1.2.1.3). Catalysed by aldehyde dehydrogenase (NAD+): H3V22_05580, H3V22_11110.
L-Selenocysteine <=> L-Selenocystathionine. O-Phosphorylhomoserine + L-Selenocysteine <=> L-Selenocystathionine + Orthophosphate (R04944, EC 2.5.1.48). Catalysed by cystathionine gamma-synthase: H3V22_09480.
L-Selenocystathionine <=> Selenohomocysteine. L-Selenocystathionine + H2O <=> Selenohomocysteine + Ammonia + Pyruvate (R04941, EC 4.4.1.13). Catalysed by cysteine-S-conjugate beta-lyase: H3V22_09475; cysteine-S-conjugate beta-lyase: H3V22_00835, H3V22_03810.
Selenohomocysteine <=> L-Selenomethionine. Selenohomocysteine + 5-Methyltetrahydropteroyltri-L-glutamate <=> L-Selenomethionine + Tetrahydropteroyltri-L-glutamate (R09365, EC 2.1.1.13, 2.1.1.14). Catalysed by 5-methyltetrahydropteroyltriglutamate--homocysteine methyltransferase: metE; methionine synthase / methylenetetrahydrofolate reductase (NADH): H3V22_09470.
L-Selenomethionine <=> Selenomethionyl-tRNA(Met). ATP + L-Selenomethionine + tRNA(Met) <=> AMP + Diphosphate + Selenomethionyl-tRNA(Met) (R04773, EC 6.1.1.10). Catalysed by methionyl-tRNA synthetase: metG (H3V22_09895).
L-Selenocysteine <=> L-Selenocystathionine. O-Succinyl-L-homoserine + L-Selenocysteine <=> L-Selenocystathionine + Succinate (R04946, EC 2.5.1.48). Catalysed by cystathionine gamma-synthase: H3V22_09480.
2',3'-Cyclic GMP <=> Guanosine 3'-phosphate. 2',3'-Cyclic GMP + H2O <=> Guanosine 3'-phosphate (R05135, EC 3.1.4.16). Catalysed by 2',3'-cyclic-nucleotide 2'-phosphodiesterase / 3'-nucleotidase: H3V22_13435; 2',3'-cyclic-nucleotide 2'-phosphodiesterase: H3V22_01150.
Guanosine 3'-phosphate <=> Guanosine. Guanosine 3'-phosphate + H2O <=> Guanosine + Orthophosphate (R02148, EC 3.1.3.6). Catalysed by 2',3'-cyclic-nucleotide 2'-phosphodiesterase / 3'-nucleotidase: H3V22_13435.
trans-3-Chloroacrylic acid <=> trans-3-Chloroallyl aldehyde. trans-3-Chloroallyl aldehyde + H2O <=> trans-3-Chloroacrylic acid + 2 H+ (R05237, EC 1.2.1.3). Catalysed by aldehyde dehydrogenase (NAD+): H3V22_05580, H3V22_11110.
trans-3-Chloroallyl aldehyde <=> trans-3-Chloro-2-propene-1-ol. trans-3-Chloro-2-propene-1-ol + NAD+ <=> trans-3-Chloroallyl aldehyde + NADH + H+ (R05233, EC 1.1.1.1). Catalysed by alcohol dehydrogenase: H3V22_08500.
cis-3-Chloroacrylic acid <=> cis-3-Chloroallyl aldehyde. cis-3-Chloroallyl aldehyde + H2O <=> cis-3-Chloroacrylic acid + 2 H+ (R05238, EC 1.2.1.3). Catalysed by aldehyde dehydrogenase (NAD+): H3V22_05580, H3V22_11110.
cis-3-Chloroallyl aldehyde <=> cis-3-Chloro-2-propene-1-ol. cis-3-Chloro-2-propene-1-ol + NAD+ <=> cis-3-Chloroallyl aldehyde + NADH + H+ (R05234, EC 1.1.1.1). Catalysed by alcohol dehydrogenase: H3V22_08500.
Chloroacetic acid <=> Chloroacetaldehyde. Chloroacetaldehyde + NAD+ + H2O <=> Chloroacetic acid + NADH + H+ (R05286, EC 1.2.1.3). Catalysed by aldehyde dehydrogenase (NAD+): H3V22_05580, H3V22_11110.
Chloroacetic acid <=> Glycolate. Chloroacetic acid + H2O <=> Glycolate + Hydrochloric acid (R05287, EC 3.8.1.2). Catalysed by 2-haloacid dehalogenase: H3V22_06730.
4-Chlorocatechol <=> 5-Chloro-2-hydroxymuconic semialdehyde. 4-Chlorocatechol + Oxygen <=> 5-Chloro-2-hydroxymuconic semialdehyde (R05406, EC 1.13.11.2). Catalysed by catechol 2,3-dioxygenase: H3V22_01070.
D-Sorbitol <=> Sorbitol 6-phosphate. Protein N(pi)-phospho-L-histidine + D-Sorbitol <=> Protein histidine + Sorbitol 6-phosphate (R05820, EC 2.7.1.198). Catalysed by glucitol/sorbitol PTS system EIIA component: H3V22_11470; glucitol/sorbitol PTS system EIIB component: H3V22_11465; glucitol/sorbitol PTS system EIIC component: H3V22_11460.
Sorbitol 6-phosphate <=> D-Fructose 6-phosphate. Sorbitol 6-phosphate + NAD+ <=> D-Fructose 6-phosphate + NADH + H+ (R07133, EC 1.1.1.140). Catalysed by sorbitol-6-phosphate 2-dehydrogenase: H3V22_11445.
(R,R)-Tartaric acid <=> 2-Hydroxy-3-oxosuccinate. (R,R)-Tartaric acid + NAD+ <=> 2-Hydroxy-3-oxosuccinate + NADH + H+ (R06180, EC 1.1.1.93). Catalysed by tartrate dehydrogenase/decarboxylase / D-malate dehydrogenase: H3V22_01595.
(R)-Lipoate <=> Lipoyl-AMP. ATP + (R)-Lipoate <=> Diphosphate + Lipoyl-AMP (R07770, EC 6.3.1.20). Catalysed by lipoate---protein ligase: H3V22_08215, H3V22_13450.
(S)-2-Aminobutanoate <=> 2-Oxobutanoate. (S)-2-Aminobutanoate + 2-Oxoglutarate <=> 2-Oxobutanoate + L-Glutamate (R10991, EC 2.6.1.42). Catalysed by branched-chain amino acid aminotransferase: H3V22_00245, H3V22_10320.
(R)-Lipoate <=> Enzyme N6-(lipoyl)lysine. ATP + (R)-Lipoate + [Lipoyl-carrier protein]-L-lysine <=> Protein N6-(lipoyl)lysine + AMP + Diphosphate (R11143, EC 6.3.1.20). Catalysed by lipoate---protein ligase: H3V22_08215, H3V22_13450.
Acyl-[acyl-carrier protein] <=> Acyl phosphate. Acyl-[acyl-carrier protein] + Orthophosphate <=> Acyl phosphate + Acyl-carrier protein (R12240, EC 2.3.1.274). Catalysed by phosphate acyltransferase: plsX (H3V22_00570).
(R)-Lipoate <=> Lipoylprotein. ATP + (R)-Lipoate + Glycine cleavage system H <=> Lipoylprotein + AMP + Diphosphate (R12433, EC 6.3.1.20). Catalysed by lipoate---protein ligase: H3V22_08215, H3V22_13450.
Dihydrolipoate <=> Dihydrolipoyl-AMP. ATP + Dihydrolipoate <=> Dihydrolipoyl-AMP + Diphosphate (R12434). Catalysed by lipoate---protein ligase: H3V22_08215, H3V22_13450.
Acyl-[acyl-carrier protein] + Malonyl-[acyl-carrier protein] <=> 3-Oxoacyl-[acyl-carrier protein] + CO2 + Acyl-carrier protein (R02768, EC 2.3.1.179). Catalysed by 3-oxoacyl-[acyl-carrier-protein] synthase II: fabF.

Other genes on the map
atpB (H3V22_05510): F-type H+-transporting ATPase subunit a [K02108]
H3V22_05500: F0F1 ATP synthase subunit B [K02109]
atpE (H3V22_05505): F-type H+-transporting ATPase subunit c [K02110]
H3V22_05490: F0F1 ATP synthase subunit alpha [K02111; EC 7.1.2.2, 7.2.2.1]
atpD (H3V22_05480): F0F1 ATP synthase subunit beta [K02112; EC 7.1.2.2, 7.2.2.1]
H3V22_05475: F0F1 ATP synthase subunit epsilon [K02114]
ctaD (H3V22_00050): cytochrome c oxidase subunit I [K02274; EC 7.1.1.9]
H3V22_02185: b(o/a)3-type cytochrome-c oxidase subunit 1 [K02274; EC 7.1.1.9]
coxB (H3V22_00045): cytochrome c oxidase subunit II [K02275; EC 7.1.1.9]
H3V22_02180: cytochrome B5 [K02275; EC 7.1.1.9]
H3V22_00055: cytochrome c oxidase subunit 3 [K02276; EC 7.1.1.9]
H3V22_00060: cytochrome C oxidase subunit IV family protein [K02277; EC 7.1.1.9]
mecA (H3V22_09070): PBP2a family beta-lactam-resistant peptidoglycan transpeptidase MecA [K02545; EC 3.4.16.4]
nagB (H3V22_10385): glucosamine-6-phosphate deaminase [K02564; EC 3.5.99.6]
H3V22_03720: penicillin-binding protein 1B [K03693]
H3V22_12995: NAD(P)/FAD-dependent oxidoreductase [K03885; EC 1.6.5.9]
H3V22_13010: NAD(P)/FAD-dependent oxidoreductase [K03885; EC 1.6.5.9]
H3V22_02295: ubiquinol-cytochrome c reductase iron-sulfur subunit [K03886; EC 7.1.1.8]
H3V22_02290: cytochrome b6 [K03887; EC 7.1.1.8]
H3V22_02285: c-type cytochrome [K03888; EC 7.1.1.8]
H3V22_04625: glycosyltransferase [K04478; EC 2.4.99.28]
H3V22_02225: penicillin-binding protein [K05366; EC 2.4.99.28, 3.4.16.4]
H3V22_07015: D-alanyl-D-alanine carboxypeptidase [K07258; EC 3.4.16.4]
H3V22_04845: M15 family metallopeptidase [K07260; EC 3.4.17.14]
H3V22_06110: aminotransferase class I/II-fold pyridoxal phosphate-dependent enzyme [K08969; EC 2.6.1.117]
H3V22_00280: penicillin-binding protein 1 [K12552; EC 3.4.-.-]
H3V22_02795: penicillin-binding protein 3 [K12553; EC 3.4.-.-]
H3V22_10995: DoxX family protein [K16937; EC 1.8.5.2]

Modules complete in this genome
Valine/isoleucine biosynthesis, pyruvate => valine / 2-oxobutanoate => isoleucine (M00019)
Cysteine biosynthesis, serine => cysteine (M00021)
Shikimate pathway, phosphoenolpyruvate + erythrose-4P => chorismate (M00022)
Tryptophan biosynthesis, chorismate => tryptophan (M00023)
Riboflavin biosynthesis, plants and bacteria, GTP => riboflavin/FMN/FAD (M00125)
C10-C20 isoprenoid biosynthesis, bacteria (M00364)
De novo purine biosynthesis, PRPP + glutamine => IMP (M00048)
Adenine ribonucleotide biosynthesis, IMP => ADP,ATP (M00049)
Guanine ribonucleotide biosynthesis, IMP => GDP,GTP (M00050)
Pyrimidine ribonucleotide biosynthesis, UMP => UDP/UTP,CDP/CTP (M00052)
Deoxyribonucleotide biosynthesis, ADP/GDP/CDP/UDP => dATP/dGTP/dCTP/dUTP (M00053)
beta-Oxidation, acyl-CoA synthesis (M00086)
C1-unit interconversion, prokaryotes (M00140)
Formaldehyde assimilation, ribulose monophosphate pathway (M00345)
Histidine degradation, histidine => N-formiminoglutamate => glutamate (M00045)
Citrate cycle, first carbon oxidation, oxaloacetate => 2-oxoglutarate (M00010)
Citrate cycle, second carbon oxidation, 2-oxoglutarate => oxaloacetate (M00011)
Glycolysis, core module involving three-carbon compounds (M00002)
Gluconeogenesis, oxaloacetate => fructose-6P (M00003)
Pentose phosphate pathway (Pentose phosphate cycle) (M00004)
PRPP biosynthesis, ribose-5P => PRPP (M00005)
Pentose phosphate pathway, oxidative phase, glucose-6P => ribulose-5P (M00006)
Glycolysis (Embden-Meyerhof pathway), glucose => pyruvate (M00001)
NAD biosynthesis, aspartate => quinolinate => NAD (M00115)
Menaquinone biosynthesis, chorismate (+ polyprenyl-PP) => menaquinol (M00116)
Pantothenate biosynthesis, valine/L-aspartate => pantothenate (M00119)
Pentose phosphate pathway, non-oxidative phase, fructose-6P => ribose-5P (M00007)
Citrate cycle (TCA cycle, Krebs cycle) (M00009)
Methionine biosynthesis, aspartate => homoserine => methionine (M00017)
Threonine biosynthesis, aspartate => homoserine => threonine (M00018)
Coenzyme A biosynthesis, pantothenate => CoA (M00120)
C5 isoprenoid biosynthesis, non-mevalonate pathway (M00096)
Assimilatory sulfate reduction, sulfate => H2S (M00176)
Cytochrome bc1 complex respiratory unit (M00151)
Cytochrome c oxidase, prokaryotes (M00155)
UDP-Glc biosynthesis, Glc => UDP-Glc (M00549)
Betaine biosynthesis, choline => betaine (M00555)
Glycine cleavage system (M00621)
Cytochrome aa3-600 menaquinol oxidase (M00416)
Isoleucine biosynthesis, threonine => 2-oxobutanoate => isoleucine (M00570)
F-type ATPase, prokaryotes and chloroplasts (M00157)
Phosphate acetyltransferase-acetate kinase pathway, acetyl-CoA => acetate (M00579)
Pentose phosphate pathway, archaea, fructose-6P => ribose-5P (M00580)
Leucine biosynthesis, 2-oxoisovalerate => 2-oxoisocaproate (M00432)
Fatty acid biosynthesis, initiation (M00082)
Fatty acid biosynthesis, elongation (M00083)
Pyruvate oxidation, pyruvate => acetyl-CoA (M00307)
Arginine biosynthesis, ornithine => arginine (M00844)
Siroheme biosynthesis, glutamyl-tRNA => siroheme (M00846)
Lipoic acid biosynthesis, animals and bacteria, octanoyl-ACP => dihydrolipoyl-H => dihydrolipoyl-E2 (M00883)
Molybdenum cofactor biosynthesis, GTP => molybdenum cofactor (M00880)
Proline degradation, proline => glutamate (M00970)
Proline metabolism (M00972)
Heme biosynthesis, bacteria, glutamyl-tRNA => coproporphyrin III => heme (M00926)
UDP-GlcNAc biosynthesis, prokaryotes, Fru-6P => UDP-GlcNAc (M00909)
Pyridoxal phosphate biosynthesis, R5P + glyceraldehyde-3P + glutamine => pyridoxal-P (M00916)
Thiamine salvage pathway, HMP/HET => TMP (M00899)
UDP-MurNAc biosynthesis, Fru-6P => UDP-MurNAc (M00995)
PreQ1 biosynthesis, GTP => 7-Aminomethyl-7-deazaguanine (M00988)
UDP-ManNAcA biosynthesis, UDP-GlcNAc => UDP-ManNAcA (M01014)
Staphyloxanthin biosynthesis, bacteria, farnesyl-PP => staphyloxanthin (M01038)

Related pathways
Glycolysis / Gluconeogenesis; Citrate cycle (TCA cycle); Pentose phosphate pathway; Pentose and glucuronate interconversions; Fructose and mannose metabolism; Galactose metabolism; Ascorbate and aldarate metabolism; Fatty acid biosynthesis; Fatty acid degradation; Ubiquinone and other terpenoid-quinone biosynthesis; Oxidative phosphorylation; Arginine biosynthesis; Purine metabolism; Pyrimidine metabolism; Alanine, aspartate and glutamate metabolism; Glycine, serine and threonine metabolism; Monobactam biosynthesis; Cysteine and methionine metabolism; Valine, leucine and isoleucine degradation; Valine, leucine and isoleucine biosynthesis; Lysine biosynthesis; Lysine degradation; Arginine and proline metabolism; Histidine metabolism; Tyrosine metabolism; Phenylalanine metabolism; Chlorocyclohexane and chlorobenzene degradation; Benzoate degradation; Tryptophan metabolism; Phenylalanine, tyrosine and tryptophan biosynthesis; Novobiocin biosynthesis; beta-Alanine metabolism; Taurine and hypotaurine metabolism; Selenocompound metabolism; Cyanoamino acid metabolism; D-Amino acid metabolism; Glutathione metabolism; Starch and sucrose metabolism; Amino sugar and nucleotide sugar metabolism; Streptomycin biosynthesis; O-Antigen nucleotide sugar biosynthesis; O-Antigen repeat unit biosynthesis; Exopolysaccharide biosynthesis; Peptidoglycan biosynthesis; Teichoic acid biosynthesis; Glycerolipid metabolism; Inositol phosphate metabolism; Glycerophospholipid metabolism; alpha-Linolenic acid metabolism; Sphingolipid metabolism; Pyruvate metabolism; Xylene degradation; Chloroalkane and chloroalkene degradation; Naphthalene degradation; Glyoxylate and dicarboxylate metabolism; Propanoate metabolism; Styrene degradation; Butanoate metabolism; C5-Branched dibasic acid metabolism; One carbon pool by folate; Methane metabolism; Carbon fixation by Calvin cycle; Other carbon fixation pathways; Thiamine metabolism; Riboflavin metabolism; Vitamin B6 metabolism; Nicotinate and nicotinamide metabolism; Pantothenate and CoA biosynthesis; Biotin metabolism; Lipoic acid metabolism; Folate biosynthesis; Porphyrin metabolism; Terpenoid backbone biosynthesis; Carotenoid biosynthesis; Pinene, camphor and geraniol degradation; Nitrogen metabolism; Sulfur metabolism; Biosynthesis of various plant secondary metabolites
